Naphthalene degradation in Lactiplantibacillus plantarum
Subsystem of Lactobacillus plantarum strain Zhang-LL (Tjmoutinho/Lactobacillus), a genome-scale metabolic model of Lactiplantibacillus plantarum. It holds 7 reactions and 6 genes.
The model file names no subsystems; reactions are grouped by the subsystem or pathway that their identifiers have in BiGG, VMH, KEGG or MetaCyc, so a group may be only a fragment of its pathway.

- H2O + NAD + 3-Methylsalicylaldehyde <-> NADH + 2 H+ + 3-Methylsalicylate in the cytosol. rxn04723 (EC 1.2.1.-), encoded by 1590_._185_._peg_._2109.
- NAD + (2-Naphthyl)methanol <-> NADH + H+ + 2-Naphthaldehyde in the cytosol. (2-naphthyl)methanol:NAD+ oxidoreductase (EC 1.1.1.1), encoded by 1590_._185_._peg_._1305 or 1590_._185_._peg_._2358 or 1590_._185_._peg_._2498 or 1590_._185_._peg_._2881 or 1590_._185_._peg_._293.
- H2O + NAD + 2-Naphthaldehyde <-> NADH + 2 H+ + 2-Naphthoic acid in the cytosol. rxn04737 (EC 1.2.1.-), encoded by 1590_._185_._peg_._2109.
- H2O + NAD + Salicylaldehyde <-> NADH + 2 H+ + SALC in the cytosol. salicylaldehyde:NAD+ oxidoreductase (EC 1.2.1.-, 1.2.1.65), encoded by 1590_._185_._peg_._2109.
- NAD + 1-Naphthalenemethanol <-> NADH + H+ + 1-Naphthaldehyde in the cytosol. 1-hydroxymethylnaphthalene:NAD+ oxidoreductase (EC 1.1.1.1), encoded by 1590_._185_._peg_._1305 or 1590_._185_._peg_._2358 or 1590_._185_._peg_._2498 or 1590_._185_._peg_._2881 or 1590_._185_._peg_._293.
- H2O + NAD + 1-Naphthaldehyde <-> NADH + 2 H+ + 1-Naphthoic acid in the cytosol. rxn04727 (EC 1.2.1.-), encoded by 1590_._185_._peg_._2109.
- H2O + NAD + 4-Hydroxymethylsalicylaldehyde <-> NADH + 2 H+ + 4-Hydroxymethylsalicylate in the cytosol. rxn04744 (EC 1.2.1.-), encoded by 1590_._185_._peg_._2109.

Genes: 1590_._185_._peg_._2109, 1590_._185_._peg_._1305, 1590_._185_._peg_._2358, 1590_._185_._peg_._2498, 1590_._185_._peg_._2881, 1590_._185_._peg_._293